blankName (saracardoso/Metabolic_Models): Leukotriene metabolism (part 1 of 2)
Organism: Homo sapiens
169 reactions and 205 genes.

1. MAR01084, EC 2.3.2.2
   H+ + leukotriene C4 => 5-L-gamma-glutamyl + LTD4  (extracellular)
   Genes: GGT5 or GGT1 or GGTLC2 or GGT7 or GGT2P or GGTLC1 or GGT6
   Evidence: PMID 6122208 Closed in the default model.

2. MAR01085, EC 3.4.13.19
   H2O + LTD4 => glycine + leukotriene E4  (extracellular)
   Genes: DPEP1 or DPEP3 or DPEP2
   Evidence: PMID 3563417, 6293969 Closed in the default model.

3. MAR01088, EC 2.3.1.-
   CoA + H+ + N-acetyl-LTE4 <=> acetyl-CoA + leukotriene E4  (cytosol)
   Genes: ZDHHC6 or HHAT or LPCAT2 or NAT14 or SH3GLB1 or ZDHHC8 or PNPLA3 or NAA10 or PORCN or ZDHHC15 or PLA2G15 or ZDHHC2 or YKT6 or NAT9 or NAA40 or LPCAT3 or NAA50 or NAA60 or LPGAT1 or MBOAT7 or PLAAT2 or NAT10 or ZDHHC4 or ESCO1 or MBOAT2 or NAT8 or LIPT1 or LPCAT1 or ZDHHC7 or ZDHHC5 or ZDHHC1 or ZDHHC12 or ZDHHC3 or ZDHHC19 or NAT16 or ZDHHC16 or ESCO2 or MBOAT1 or LCLAT1 or NAA20 or ZDHHC24 or ZDHHC14 or ZDHHC21 or LPCAT4 or ZDHHC13 or ZDHHC22 or MBOAT4 or ZDHHC20 or DGAT2L6 or ZDHHC23 or SATL1 or ZDHHC17 or ZDHHC9 or ZDHHC11 or GLYATL3 or ZDHHC18 or ZDHHC11B or NAA80
   Evidence: PMID 9870464, 9755286, 10833489, 9526099

4. MAR01087
   H+ + leukotriene E4 => 11-trans-LTE4  (cytosol)

5. MAR01091, EC 2.3.1.-
   CoA + H+ + N-acetyl-LTE4 <=> acetyl-CoA + leukotriene E4  (nucleus)
   Genes: ZDHHC6 or HHAT or LPCAT2 or NAT14 or SH3GLB1 or ZDHHC8 or PNPLA3 or NAA10 or PORCN or ZDHHC15 or PLA2G15 or ZDHHC2 or YKT6 or NAT9 or NAA40 or LPCAT3 or NAA50 or NAA60 or LPGAT1 or MBOAT7 or PLAAT2 or NAT10 or ZDHHC4 or ESCO1 or MBOAT2 or NAT8 or LIPT1 or LPCAT1 or ZDHHC7 or ZDHHC5 or ZDHHC1 or ZDHHC12 or ZDHHC3 or ZDHHC19 or NAT16 or ZDHHC16 or ESCO2 or MBOAT1 or LCLAT1 or NAA20 or ZDHHC24 or ZDHHC14 or ZDHHC21 or LPCAT4 or ZDHHC13 or ZDHHC22 or MBOAT4 or ZDHHC20 or DGAT2L6 or ZDHHC23 or SATL1 or ZDHHC17 or ZDHHC9 or ZDHHC11 or GLYATL3 or ZDHHC18 or ZDHHC11B or NAA80
   Evidence: PMID 9870464, 9755286, 10833489, 9526099

6. MAR01093, EC 1.13.11.31, 1.13.11.34
   5,6-epoxytetraene + H2O + NADP+ <=> H+ + leukotriene A4 + NADPH + O2  (cytosol)
   Genes: ALOX5 or ALOX12
   Evidence: PMID 10224163, 9870464, 11323741

7. MAR01080, EC 3.3.2.6, 3.4.11.6
   H2O + leukotriene A4 => leukotriene B4  (cytosol)
   Genes: LTA4H or RNPEP
   Evidence: PMID 6490615, 2995393 Closed in the default model.

8. MAR01100, EC 1.1.1.184
   leukotriene B4 + NAD+ => 12-keto-LTB4 + H+ + NADH  (cytosol)
   Genes: DHRS4 or CBR1 or CBR3
   Evidence: PMID 9862787, 11368003, 9799565

9. MAR01107, EC 1.14.13.30
   12-keto-LTB4 + H+ + NADPH + O2 => 12-oxo-20-hydroxy-LTB4 + H2O + NADP+  (cytosol)
   Genes: CYP4F11 or CYP4F22 or CYP4F2 or CYP4F8 or CYP4F3
   Evidence: PMID 9799565, 9862787, 11368003

10. MAR01109, EC 1.14.13.30
   12-oxo-20-hydroxy-LTB4 + H+ + NADPH + O2 => 12-oxo-20-dihydroxy-LTB4 + H2O + NADP+  (cytosol)
   Genes: CYP4F11 or CYP4F22 or CYP4F2 or CYP4F8 or CYP4F3
   Evidence: PMID 9799565, 9862787, 11368003

11. MAR01111, EC 1.14.13.30
   12-oxo-20-dihydroxy-LTB4 + H+ + NADPH + O2 => 12-oxo-20-trihydroxy-LTB4 + H2O + NADP+  (cytosol)
   Genes: CYP4F11 or CYP4F22 or CYP4F2 or CYP4F8 or CYP4F3
   Evidence: PMID 9799565, 9862787, 11368003

12. MAR01114
   12-oxo-20-carboxy-LTB4 + H+ + H2O <=> 12-oxo-20-trihydroxy-LTB4  (cytosol)
   Evidence: PMID 9799565, 9862787, 11368003

13. MAR01113
   12,20-dioxo-LTB4 + H2O <=> 12-oxo-20-dihydroxy-LTB4  (cytosol)
   Evidence: PMID 9799565, 9862787, 11368003

14. MAR01119, EC 2.5.1.18
   12-keto-LTB4 + GSH <=> 12-oxo-c-LTB3  (cytosol)
   Genes: MGST1 or GSTO2 or GSTP1 or MGST2 or GSTT2 or GSTZ1 or GSTT2B or GSTM1 or GSTM5 or GSTM3 or MGST3 or PTGES or GSTO1 or HPGDS or GSTM4 or GSTA4 or GSTA3 or GSTA5 or GSTK1 or GSTM2 or GSTA1 or GSTA2
   Evidence: PMID 8244977

15. MAR01123, EC 1.1.1.184
   10,11-dihydro-12R-hydroxy-LTC4 + NADP+ <=> 12-oxo-c-LTB3 + H+ + NADPH  (cytosol)
   Genes: DHRS4 or CBR1 or CBR3
   Evidence: PMID 8244977

16. MAR01228, EC 1.3.1.-
   12-keto-LTB4 + H+ + NADH => 10,11-dihydro-12-oxo-LTB4 + NAD+  (cytosol)
   Genes: PTGR1 or HSD17B12 or TECRL
   Evidence: PMID 9862787, 8244977 Closed in the default model.

17. MAR01231, EC 1.1.1.184
   10,11-dihydro-12-oxo-LTB4 + H+ + NADPH => 10,11-dihydro-LTB4 + NADP+  (cytosol)
   Genes: DHRS4 or CBR1 or CBR3
   Evidence: PMID 9862787, 8244977 Closed in the default model.

18. MAR01234, EC 1.14.13.30
   10,11-dihydro-LTB4 + H+ + NADPH + O2 => 20-OH-10,11-dihydro-LTB4 + H2O + NADP+  (cytosol)
   Genes: CYP4F11 or CYP4F22 or CYP4F2 or CYP4F8 or CYP4F3
   Evidence: PMID 9862787, 8244977 Closed in the default model.

19. MAR01236, EC 1.14.13.30
   20-OH-10,11-dihydro-LTB4 + H+ + NADPH + O2 => 10,11-dihydro-20-dihydroxy-LTB4 + H2O + NADP+  (cytosol)
   Genes: CYP4F11 or CYP4F22 or CYP4F2 or CYP4F8 or CYP4F3
   Evidence: PMID 9862787, 8244977

20. MAR01238, EC 1.14.13.30
   10,11-dihydro-20-dihydroxy-LTB4 + H+ + NADPH + O2 => 10,11-dihydro-20-trihydroxy-LTB4 + H2O + NADP+  (cytosol)
   Genes: CYP4F11 or CYP4F22 or CYP4F2 or CYP4F8 or CYP4F3
   Evidence: PMID 9862787, 8244977

21. MAR01241
   10,11-dihydro-20-trihydroxy-LTB4 <=> 20-COOH-10,11-dihydro-LTB4 + H+ + H2O  (cytosol)

22. MAR01244, EC 1.1.1.184
   20-COOH-10,11-dihydro-LTB4 + NADP+ => 20-COOH-LTB4 + H+ + NADPH  (cytosol)
   Genes: DHRS4 or CBR1 or CBR3
   Evidence: PMID 9862787, 8847485 Closed in the default model.

23. MAR01132, EC 1.2.1.3
   20-COOH-LTB4 + 2 H+ + NADH <=> 20-oxo-LTB4 + H2O + NAD+  (cytosol)
   Genes: ALDH3A2 or ALDH2 or ALDH1B1 or ALDH9A1 or ALDH7A1
   Evidence: PMID 9799565, 9862787, 11368003

24. MAR01129, EC 1.1.1.1
   20-OH-LTB4 + NAD+ <=> 20-oxo-LTB4 + H+ + NADH  (cytosol)
   Genes: ADHFE1 or ADH6 or ADH1A or ADH7 or ADH1B or ADH5 or ADH4 or ADH1C
   Evidence: PMID 9862787, 11368003, 9799565

25. MAR01248, EC 6.2.1.3
   20-COOH-LTB4 + ATP + CoA => 20-CoA-20-oxo-LTB4 + AMP + PPi  (cytosol)
   Genes: ACSL4 or ACSBG1 or ACSL3 or ACSBG2 or SLC27A2 or ACSL1 or ACSL6 or ACSL5 or MEIKIN
   Evidence: PMID 9784915 Closed in the default model.

26. MAR01126, EC 1.14.13.30
   H+ + leukotriene B4 + NADPH + O2 => 20-OH-LTB4 + H2O + NADP+  (cytosol)
   Genes: CYP4F11 or CYP4F22 or CYP4F2 or CYP4F8 or CYP4F3

27. MAR01137, EC 1.14.13.30
   20-OH-LTB4 + H+ + NADPH + O2 => 20-dihydroxy-LTB4 + H2O + NADP+  (cytosol)
   Genes: CYP4F11 or CYP4F22 or CYP4F2 or CYP4F8 or CYP4F3
   Evidence: PMID 9799565, 9862787, 11368003

28. MAR01139, EC 1.14.13.30
   20-dihydroxy-LTB4 + H+ + NADPH + O2 => 20-trihydroxy-LTB4 + H2O + NADP+  (cytosol)
   Genes: CYP4F11 or CYP4F22 or CYP4F2 or CYP4F8 or CYP4F3
   Evidence: PMID 9799565, 9862787, 11368003

29. MAR01081, EC 4.4.1.20
   GSH + leukotriene A4 => leukotriene C4  (cytosol)
   Genes: LTC4S
   Evidence: PMID 8052639, 7937884

30. MAR04796, EC 2.3.2.2
   H2O + leukotriene C4 => glutamate + LTD4  (cytosol)
   Genes: GGT5 or GGT1 or GGTLC2 or GGT7 or GGT2P or GGT6 or GGTLC3
   Evidence: PMID 1968061 Closed in the default model.

31. MAR01092
   H2O + leukotriene A4 => 12-epi-LTB4  (cytosol)

32. MAR01096, EC 1.13.11.31, 1.13.11.34
   H+ + leukotriene A4 + NADPH + O2 => 5,6-epoxytetraene + H2O + NADP+  (nucleus)
   Genes: ALOX5 or ALOX12
   Evidence: PMID 10224163, 9870464, 11323741 Closed in the default model.

33. MAR01098, EC 1.1.1.-
   13,14-dihydro-15-oxo-lipoxin A4 + NADP+ <=> 15-oxo-lipoxin A4 + H+ + NADPH  (cytosol)
   Genes: HSD17B14 or HSD3B7 or DHRS2 or HTATIP2 or RDH10 or MDH1B or RDH12 or CBR4 or CTBP1 or RDH13 or BDH2 or HSD11B1L or SDR9C7 or SDR16C5 or HSD11B2 or SDR42E2 or SDR42E1 or WWOX or AKR1C1 or ADH5 or AKR1B10 or HSD17B11 or AKR1C4 or HSD17B8 or AKR1B15 or RDH14
   Evidence: PMID 10837478

34. MAR01097, EC 1.1.1.141
   15-oxo-lipoxin A4 + H+ + NADH <=> lipoxin A4 + NAD+  (cytosol)
   Genes: HPGD

35. MAR01099, EC 1.1.1.141
   13,14-dihydro-15-oxo-lipoxin A4 + H+ + NADPH <=> 13,14-dihydro-lipoxin A4 + NADP+  (cytosol)
   Genes: HPGD

36. MAR01101, EC 1.1.1.184
   leukotriene B4 + NAD+ => 12-keto-LTB4 + H+ + NADH  (mitochondria)
   Genes: DHRS4 or CBR1 or CBR3
   Evidence: PMID 9862787, 11368003, 9799565

37. MAR01120, EC 2.5.1.18
   12-keto-LTB4 + GSH <=> 12-oxo-c-LTB3  (mitochondria)
   Genes: MGST1 or GSTO2 or GSTP1 or MGST2 or GSTT2 or GSTZ1 or GSTT2B or GSTM1 or GSTM5 or GSTM3 or MGST3 or PTGES or GSTO1 or HPGDS or GSTM4 or GSTA4 or GSTA3 or GSTA5 or GSTK1 or GSTM2 or GSTA1 or GSTA2
   Evidence: PMID 8244977

38. MAR01124, EC 1.1.1.184
   10,11-dihydro-12R-hydroxy-LTC4 + NADP+ <=> 12-oxo-c-LTB3 + H+ + NADPH  (mitochondria)
   Genes: DHRS4 or CBR1 or CBR3
   Evidence: PMID 8244977

39. MAR01229, EC 1.3.1.-
   12-keto-LTB4 + H+ + NADH => 10,11-dihydro-12-oxo-LTB4 + NAD+  (mitochondria)
   Genes: PTGR1 or HSD17B12 or TECRL
   Evidence: PMID 9862787, 8244977 Closed in the default model.

40. MAR01232, EC 1.1.1.184
   10,11-dihydro-12-oxo-LTB4 + H+ + NADPH => 10,11-dihydro-LTB4 + NADP+  (mitochondria)
   Genes: DHRS4 or CBR1 or CBR3
   Evidence: PMID 9862787, 8244977 Closed in the default model.

41. MAR01102, EC 1.1.1.184
   leukotriene B4 + NADP+ => 12-keto-LTB4 + H+ + NADPH  (mitochondria)
   Genes: DHRS4 or CBR1 or CBR3
   Evidence: PMID 7929234, 1326548 Closed in the default model.

42. MAR01103, EC 1.1.1.184
   leukotriene B4 + NAD+ => 12-keto-LTB4 + H+ + NADH  (endoplasmic reticulum)
   Genes: DHRS4 or CBR1 or CBR3
   Evidence: PMID 9862787, 11368003, 9799565

43. MAR01108, EC 1.14.13.30
   12-keto-LTB4 + H+ + NADPH + O2 => 12-oxo-20-hydroxy-LTB4 + H2O + NADP+  (endoplasmic reticulum)
   Genes: CYP4F11 or CYP4F22 or CYP4F2 or CYP4F8 or CYP4F3
   Evidence: PMID 9799565, 9862787, 11368003

44. MAR01110, EC 1.14.13.30
   12-oxo-20-hydroxy-LTB4 + H+ + NADPH + O2 => 12-oxo-20-dihydroxy-LTB4 + H2O + NADP+  (endoplasmic reticulum)
   Genes: CYP4F11 or CYP4F22 or CYP4F2 or CYP4F8 or CYP4F3
   Evidence: PMID 9799565, 9862787, 11368003

45. MAR01112, EC 1.14.13.30
   12-oxo-20-dihydroxy-LTB4 + H+ + NADPH + O2 => 12-oxo-20-trihydroxy-LTB4 + H2O + NADP+  (endoplasmic reticulum)
   Genes: CYP4F11 or CYP4F22 or CYP4F2 or CYP4F8 or CYP4F3
   Evidence: PMID 9799565, 9862787, 11368003

46. MAR01115
   12-oxo-20-carboxy-LTB4 + H+ + H2O <=> 12-oxo-20-trihydroxy-LTB4  (endoplasmic reticulum)
   Evidence: PMID 9799565, 9862787, 11368003

47. MAR01121, EC 2.5.1.18
   12-keto-LTB4 + GSH <=> 12-oxo-c-LTB3  (endoplasmic reticulum)
   Genes: MGST1 or GSTO2 or GSTP1 or MGST2 or GSTT2 or GSTZ1 or GSTT2B or GSTM1 or GSTM5 or GSTM3 or MGST3 or PTGES or GSTO1 or HPGDS or GSTM4 or GSTA4 or GSTA3 or GSTA5 or GSTK1 or GSTM2 or GSTA1 or GSTA2
   Evidence: PMID 8244977

48. MAR01105, EC 1.1.1.184
   leukotriene B4 + NADP+ => 12-keto-LTB4 + H+ + NADPH  (peroxisome)
   Genes: DHRS4 or CBR1 or CBR3
   Evidence: PMID 7929234, 1326548

49. MAR01122, EC 2.5.1.18
   12-keto-LTB4 + GSH <=> 12-oxo-c-LTB3  (peroxisome)
   Genes: MGST1 or GSTO2 or GSTP1 or MGST2 or GSTT2 or GSTZ1 or GSTT2B or GSTM1 or GSTM5 or GSTM3 or MGST3 or PTGES or GSTO1 or HPGDS or GSTM4 or GSTA4 or GSTA3 or GSTA5 or GSTK1 or GSTM2 or GSTA1 or GSTA2
   Evidence: PMID 8244977

50. MAR01125, EC 1.1.1.184
   10,11-dihydro-12R-hydroxy-LTC4 + NADP+ <=> 12-oxo-c-LTB3 + H+ + NADPH  (peroxisome)
   Genes: DHRS4 or CBR1 or CBR3
   Evidence: PMID 8244977

51. MAR01230, EC 1.3.1.-
   12-keto-LTB4 + H+ + NADH => 10,11-dihydro-12-oxo-LTB4 + NAD+  (peroxisome)
   Genes: PTGR1 or HSD17B12 or TECRL
   Evidence: PMID 9862787, 8244977

52. MAR01233, EC 1.1.1.184
   10,11-dihydro-12-oxo-LTB4 + H+ + NADPH => 10,11-dihydro-LTB4 + NADP+  (peroxisome)
   Genes: DHRS4 or CBR1 or CBR3
   Evidence: PMID 9862787, 8244977 Closed in the default model.

53. MAR01282, EC 1.1.1.184
   10,11-dihydro-12-epi-LTB4 + NADP+ <=> 10,11-dihydro-12-oxo-LTB4 + H+ + NADPH  (peroxisome)
   Genes: DHRS4 or CBR1 or CBR3

54. MAR01106, EC 1.1.1.184
   leukotriene B4 + NAD+ => 12-keto-LTB4 + H+ + NADH  (peroxisome)
   Genes: DHRS4 or CBR1 or CBR3
   Evidence: PMID 9862787, 11368003, 9799565 Closed in the default model.

55. MAR01116, EC 1.1.1.184
   12-oxo-10,11-dihydro-20-COOH-LTB4 + NADP+ <=> 12-oxo-20-carboxy-LTB4 + H+ + NADPH  (cytosol)
   Genes: DHRS4 or CBR1 or CBR3
   Evidence: PMID 8244977, 9862787

56. MAR01117, EC 1.1.1.184
   12-oxo-10,11-dihydro-20-COOH-LTB4 + NADP+ <=> 12-oxo-20-carboxy-LTB4 + H+ + NADPH  (endoplasmic reticulum)
   Genes: DHRS4 or CBR1 or CBR3
   Evidence: PMID 8244977, 9862787

57. MAR01127, EC 1.14.13.30
   H+ + leukotriene B4 + NADPH + O2 => 20-OH-LTB4 + H2O + NADP+  (mitochondria)
   Genes: CYP4F11 or CYP4F22 or CYP4F2 or CYP4F8 or CYP4F3

58. MAR01130, EC 1.1.1.1
   20-OH-LTB4 + NAD+ <=> 20-oxo-LTB4 + H+ + NADH  (mitochondria)
   Genes: ADHFE1 or ADH6 or ADH1A or ADH7 or ADH1B or ADH5 or ADH4 or ADH1C
   Evidence: PMID 9862787, 11368003, 9799565

59. MAR01133, EC 1.2.1.3
   20-COOH-LTB4 + 2 H+ + NADH <=> 20-oxo-LTB4 + H2O + NAD+  (mitochondria)
   Genes: ALDH3A2 or ALDH2 or ALDH1B1 or ALDH9A1 or ALDH7A1
   Evidence: PMID 9799565, 9862787, 11368003

60. MAR01128, EC 1.14.13.30
   H+ + leukotriene B4 + NADPH + O2 => 20-OH-LTB4 + H2O + NADP+  (endoplasmic reticulum)
   Genes: CYP4F11 or CYP4F22 or CYP4F2 or CYP4F8 or CYP4F3 Closed in the default model.

61. MAR01131, EC 1.1.1.1
   20-OH-LTB4 + NAD+ => 20-oxo-LTB4 + H+ + NADH  (endoplasmic reticulum)
   Genes: ADHFE1 or ADH6 or ADH1A or ADH7 or ADH1B or ADH5 or ADH4 or ADH1C
   Evidence: PMID 9862787, 11368003, 9799565 Closed in the default model.

62. MAR01138, EC 1.14.13.30
   20-OH-LTB4 + H+ + NADPH + O2 => 20-dihydroxy-LTB4 + H2O + NADP+  (endoplasmic reticulum)
   Genes: CYP4F11 or CYP4F22 or CYP4F2 or CYP4F8 or CYP4F3
   Evidence: PMID 9799565, 9862787, 11368003 Closed in the default model.

63. MAR01136
   20-dihydroxy-LTB4 => 20-oxo-LTB4 + H2O  (endoplasmic reticulum)
   Evidence: PMID 9799565, 9862787, 11368003 Closed in the default model.

64. MAR01140, EC 1.14.13.30
   20-dihydroxy-LTB4 + H+ + NADPH + O2 => 20-trihydroxy-LTB4 + H2O + NADP+  (endoplasmic reticulum)
   Genes: CYP4F11 or CYP4F22 or CYP4F2 or CYP4F8 or CYP4F3
   Evidence: PMID 9799565, 9862787, 11368003 Closed in the default model.

65. MAR01134, EC 1.2.1.3
   20-COOH-LTB4 + 2 H+ + NADH => 20-oxo-LTB4 + H2O + NAD+  (endoplasmic reticulum)
   Genes: ALDH3A2 or ALDH2 or ALDH1B1 or ALDH9A1 or ALDH7A1
   Evidence: PMID 9799565, 9862787, 11368003 Closed in the default model.

66. MAR01142
   20-COOH-LTB4 + H+ + H2O => 20-trihydroxy-LTB4  (endoplasmic reticulum)
   Evidence: PMID 9799565, 9862787, 11368003 Closed in the default model.

67. MAR01146, EC 1.1.1.184
   5-oxo-6-trans-LTB4 + H+ + NADPH <=> 6-trans-LTB4 + NADP+  (cytosol)
   Genes: DHRS4 or CBR1 or CBR3
   Evidence: PMID 9694844

68. MAR01147, EC 1.1.1.184
   5-oxo-6-trans-LTB4 + H+ + NADPH <=> 6-trans-LTB4 + NADP+  (mitochondria)
   Genes: DHRS4 or CBR1 or CBR3
   Evidence: PMID 9694844

69. MAR01148, EC 1.1.1.184
   5-oxo-6-trans-LTB4 + H+ + NADPH <=> 6-trans-LTB4 + NADP+  (peroxisome)
   Genes: DHRS4 or CBR1 or CBR3
   Evidence: PMID 9694844

70. MAR01149
   5-oxo-6-trans-LTB4 + H+ + NADPH <=> 6,7-dihydro-5-oxo-LTB4 + NADP+  (cytosol)
   Genes: CYP3A43 or CYP2D6 or CYP3A5 or CYP2C18 or CYP2E1 or CYP2J2 or CYP19A1 or CYP1B1 or CYP2C9 or CYP2C8 or CYP1A1 or CYP1A2 or CYP4B1 or CYP2U1 or CYP3A4 or CYP3A7 or CYP2S1 or CYP4F11 or CYP4Z1 or CYP4F12 or CYP4X1 or CYP4F8 or CYP2B6 or CYP2F1 or CYP2A13 or CYP2A7 or CYP2A6 or CYP3A7-CYP3A51P

71. MAR01153, EC 1.14.14.1
   6,7-dihydro-5-oxo-LTB4 + H+ + NADPH <=> 6,7-dihydro-LTB4 + NADP+  (cytosol)
   Genes: CYP3A43 or CYP2D6 or CYP3A5 or CYP2C18 or CYP2E1 or CYP2J2 or CYP19A1 or CYP1B1 or CYP2C9 or CYP2C8 or CYP1A1 or CYP1A2 or CYP4B1 or CYP2U1 or CYP3A4 or CYP3A7 or CYP2C19 or CYP2S1 or CYP4F11 or CYP4Z1 or CYP4F12 or CYP4X1 or CYP4F8 or CYP2B6 or CYP2F1 or CYP2A13 or CYP2A7 or CYP2A6 or CYP3A7-CYP3A51P
   Evidence: PMID 9694844

72. MAR01157, EC 6.2.1.3
   5-oxo-12(R)-hydroxy-eicosa-(8E,10E,14Z)-trienoyl-CoA + AMP + PPi <=> 6,7-dihydro-5-oxo-LTB4 + ATP + CoA  (cytosol)
   Genes: ACSL4 or ACSBG1 or ACSL3 or ACSBG2 or SLC27A2 or ACSL1 or ACSL6 or ACSL5 or MEIKIN
   Evidence: PMID 9784915

73. MAR01150
   5-oxo-6-trans-LTB4 + H+ + NADPH <=> 6,7-dihydro-5-oxo-LTB4 + NADP+  (mitochondria)
   Genes: CYP3A43 or CYP2D6 or CYP3A5 or CYP2C18 or CYP2E1 or CYP2J2 or CYP19A1 or CYP1B1 or CYP2C9 or CYP2C8 or CYP1A1 or CYP1A2 or CYP4B1 or CYP2U1 or CYP3A4 or CYP3A7 or CYP2S1 or CYP4F11 or CYP4Z1 or CYP4F12 or CYP4X1 or CYP4F8 or CYP2B6 or CYP2F1 or CYP2A13 or CYP2A7 or CYP2A6 or CYP3A7-CYP3A51P

74. MAR01154, EC 1.14.14.1
   6,7-dihydro-5-oxo-LTB4 + H+ + NADPH <=> 6,7-dihydro-LTB4 + NADP+  (mitochondria)
   Genes: CYP3A43 or CYP2D6 or CYP3A5 or CYP2C18 or CYP2E1 or CYP2J2 or CYP19A1 or CYP1B1 or CYP2C9 or CYP2C8 or CYP1A1 or CYP1A2 or CYP4B1 or CYP2U1 or CYP3A4 or CYP3A7 or CYP2C19 or CYP2S1 or CYP4F11 or CYP4Z1 or CYP4F12 or CYP4X1 or CYP4F8 or CYP2B6 or CYP2F1 or CYP2A13 or CYP2A7 or CYP2A6 or CYP3A7-CYP3A51P
   Evidence: PMID 9694844

75. MAR01151
   5-oxo-6-trans-LTB4 + H+ + NADPH <=> 6,7-dihydro-5-oxo-LTB4 + NADP+  (endoplasmic reticulum)
   Genes: CYP3A43 or CYP2D6 or CYP3A5 or CYP2C18 or CYP2E1 or CYP2J2 or CYP19A1 or CYP1B1 or CYP2C9 or CYP2C8 or CYP1A1 or CYP1A2 or CYP4B1 or CYP2U1 or CYP3A4 or CYP3A7 or CYP2S1 or CYP4F11 or CYP4Z1 or CYP4F12 or CYP4X1 or CYP4F8 or CYP2B6 or CYP2F1 or CYP2A13 or CYP2A7 or CYP2A6 or CYP3A7-CYP3A51P

76. MAR01155, EC 1.14.14.1
   6,7-dihydro-5-oxo-LTB4 + H+ + NADPH <=> 6,7-dihydro-LTB4 + NADP+  (endoplasmic reticulum)
   Genes: CYP3A43 or CYP2D6 or CYP3A5 or CYP2C18 or CYP2E1 or CYP2J2 or CYP19A1 or CYP1B1 or CYP2C9 or CYP2C8 or CYP1A1 or CYP1A2 or CYP4B1 or CYP2U1 or CYP3A4 or CYP3A7 or CYP2C19 or CYP2S1 or CYP4F11 or CYP4Z1 or CYP4F12 or CYP4X1 or CYP4F8 or CYP2B6 or CYP2F1 or CYP2A13 or CYP2A7 or CYP2A6 or CYP3A7-CYP3A51P
   Evidence: PMID 9694844

77. MAR01152
   5-oxo-6-trans-LTB4 + H+ + NADPH <=> 6,7-dihydro-5-oxo-LTB4 + NADP+  (peroxisome)
   Genes: CYP3A43 or CYP2D6 or CYP3A5 or CYP2C18 or CYP2E1 or CYP2J2 or CYP19A1 or CYP1B1 or CYP2C9 or CYP2C8 or CYP1A1 or CYP1A2 or CYP4B1 or CYP2U1 or CYP3A4 or CYP3A7 or CYP2S1 or CYP4F11 or CYP4Z1 or CYP4F12 or CYP4X1 or CYP4F8 or CYP2B6 or CYP2F1 or CYP2A13 or CYP2A7 or CYP2A6 or CYP3A7-CYP3A51P

78. MAR01156, EC 1.14.14.1
   6,7-dihydro-5-oxo-LTB4 + H+ + NADPH <=> 6,7-dihydro-LTB4 + NADP+  (peroxisome)
   Genes: CYP3A43 or CYP2D6 or CYP3A5 or CYP2C18 or CYP2E1 or CYP2J2 or CYP19A1 or CYP1B1 or CYP2C9 or CYP2C8 or CYP1A1 or CYP1A2 or CYP4B1 or CYP2U1 or CYP3A4 or CYP3A7 or CYP2C19 or CYP2S1 or CYP4F11 or CYP4Z1 or CYP4F12 or CYP4X1 or CYP4F8 or CYP2B6 or CYP2F1 or CYP2A13 or CYP2A7 or CYP2A6 or CYP3A7-CYP3A51P
   Evidence: PMID 9694844

79. MAR01158, EC 6.2.1.3
   5-oxo-12(R)-hydroxy-eicosa-(8E,10E,14Z)-trienoyl-CoA + AMP + PPi => 6,7-dihydro-5-oxo-LTB4 + ATP + CoA  (mitochondria)
   Genes: ACSL4 or ACSBG1 or ACSL3 or ACSBG2 or SLC27A2 or ACSL1 or ACSL6 or ACSL5 or MEIKIN
   Evidence: PMID 9784915 Closed in the default model.

80. MAR01159, EC 6.2.1.3
   5-oxo-12(R)-hydroxy-eicosa-(8E,10E,14Z)-trienoyl-CoA + AMP + PPi => 6,7-dihydro-5-oxo-LTB4 + ATP + CoA  (endoplasmic reticulum)
   Genes: ACSL4 or ACSBG1 or ACSL3 or ACSBG2 or SLC27A2 or ACSL1 or ACSL6 or ACSL5 or MEIKIN
   Evidence: PMID 9784915 Closed in the default model.

81. MAR01160, EC 6.2.1.3
   5-oxo-12(R)-hydroxy-eicosa-(8E,10E,14Z)-trienoyl-CoA + AMP + PPi => 6,7-dihydro-5-oxo-LTB4 + ATP + CoA  (peroxisome)
   Genes: ACSL4 or ACSBG1 or ACSL3 or ACSBG2 or SLC27A2 or ACSL1 or ACSL6 or ACSL5 or MEIKIN
   Evidence: PMID 9784915 Closed in the default model.

82. MAR01161, EC 1.3.3.6
   5-oxo-12(R)-hydroxy-eicosa-(8E,10E,14Z)-trienoyl-CoA + O2 => 5-oxo-12(R)-hydroxy-eicosa-(2E,8E,10E,14Z)-tetraenoyl-CoA + H2O2  (mitochondria)
   Genes: ACOX3 or ACOX1
   Evidence: PMID 7649996